Tryptophan metabolism in Salmonella enterica subsp enterica serovar Enteritidis str 2010K 2599
Subsystem of AGORA2 Salmonella enterica subsp enterica serovar Enteritidis str 2010K 2599, a genome-scale metabolic model of Salmonella enterica subsp enterica serovar Enteritidis str 2010K 2599, version 2.01. It holds 9 reactions and 12 genes.

1. Acetyl Coenzyme A C-Acetyltransferase, EC 2.3.1.9
   2 Acetyl-CoA <-> Acetoacetyl-CoA + CoA  (cytosol)
   Genes: (YS1_RS0121510 or YS1_RS0112625) or (YS1_RS0121510 or YS1_RS0109360 or YS1_RS0112625)
   Rhea 21039; KEGG R00238; MetaNetX MNXR95194

2. anthranilate synthase, EC 4.1.3.27
   chorismate + L-glutamine -> anthranilate + L-glutamate + H+ + Pyruvate  (cytosol)
   Genes: 1182758.3.4320_1.peg or 1182758.3.4321_2_5.peg
   MetaNetX MNXR32743

3. anthranilate phosphoribosyltransferase, EC 2.4.2.18
   anthranilate + 5-Phospho-alpha-D-ribose 1-diphosphate -> Diphosphate + N-(5-Phospho-D-ribosyl)anthranilate  (cytosol)
   Genes: 1182758.3.4321_2_5.peg
   MetaNetX MNXR68365

4. phosphoribosylanthranilate isomerase, EC 5.3.1.24
   N-(5-Phospho-D-ribosyl)anthranilate <-> 1-(2-Carboxyphenylamino)-1-deoxy-D-ribulose 5-phosphate  (cytosol)
   Genes: 1182758.3.4322_9_6.peg
   MetaNetX MNXR4422

5. indole-3-glycerol-phosphate synthase, EC 4.1.1.48
   1-(2-Carboxyphenylamino)-1-deoxy-D-ribulose 5-phosphate + H+ -> C-(3-Indolyl)-glycerol 3-phosphate + CO2 + H2O  (cytosol)
   Genes: 1182758.3.4322_9_6.peg
   MetaNetX MNXR3091

6. tryptophan synthase (indoleglycerol phosphate), EC 4.2.1.20
   C-(3-Indolyl)-glycerol 3-phosphate + L-serine -> Glyceraldehyde 3-phosphate + H2O + L-tryptophan  (cytosol)
   Genes: 1182758.3.4323_11.peg or 1182758.3.4324_10.peg
   MetaNetX MNXR7565

7. (1S,2R)-1-C-(indol-3-yl)glycerol 3-phosphate, EC 4.2.1.20
   C-(3-Indolyl)-glycerol 3-phosphate <-> Glyceraldehyde 3-phosphate + Indole  (cytosol)
   Genes: YS1_RS0121315 and YS1_RS0121320
   MetaNetX MNXR9546

8. tryptophan synthase (indole), EC 4.2.1.122, 4.2.1.20
   Indole + L-serine -> H2O + L-tryptophan  (cytosol)
   Genes: YS1_RS0121320 and YS1_RS0121315

9. anthranilate synthase 2, EC 4.1.3.27
   chorismate + Ammonium -> anthranilate + H2O + H+ + Pyruvate  (cytosol)
   Genes: YS1_RS0121300 and YS1_RS0121305
   MetaNetX MNXR81688

Genes: YS1_RS0121510, YS1_RS0112625, YS1_RS0109360, 1182758.3.4321_2_5.peg, 1182758.3.4320_1.peg, YS1_RS0121300, YS1_RS0121305, 1182758.3.4322_9_6.peg, 1182758.3.4323_11.peg, 1182758.3.4324_10.peg, YS1_RS0121320, YS1_RS0121315